Cardiolipin Biosynthesis CL(16:1(9Z)/22:5(7Z,10Z,13Z,16Z,19Z)/16:1(9Z)/18:0) (SMP0211536)

Organism: Homo sapiens
Category: Metabolite Pathway / Metabolic

Description:
Cardiolipin (CL) is an important component of the inner mitochondrial membrane where it constitutes about 20% of the total lipid composition. It is essential for the optimal function of numerous enzymes that are involved in mitochondrial energy metabolism (Wikipedia). Cardiolipin biosynthesis occurs mainly in the mitochondria, but there also exists an alternative synthesis route for CDP-diacylglycerol that takes place in the endoplasmic reticulum. This second route may supplement this pathway. All membrane-localized enzymes are coloured dark green in the image. First, dihydroxyacetone phosphate (or glycerone phosphate) from glycolysis is used by the cytosolic enzyme glycerol-3-phosphate dehydrogenase [NAD(+)] to synthesize sn-glycerol 3-phosphate. Second, the mitochondrial outer membrane enzyme glycerol-3-phosphate acyltransferase esterifies an acyl-group to the sn-1 position of sn-glycerol 3-phosphate to form 1-acyl-sn-glycerol 3-phosphate (lysophosphatidic acid or LPA). Third, the enzyme 1-acyl-sn-glycerol-3-phosphate acyltransferase converts LPA into phosphatidic acid (PA or 1,2-diacyl-sn-glycerol 3-phosphate) by esterifying an acyl-group to the sn-2 position of the glycerol backbone. PA is then transferred to the inner mitochondrial membrane to continue cardiolipin synthesis. Fourth, magnesium-dependent phosphatidate cytidylyltransferase catalyzes the conversion of PA into CDP-diacylglycerol. Fifth, CDP-diacylglycerol--glycerol-3-phosphate 3-phosphatidyltransferase synthesizes phosphatidylglycerophosphate (PGP). Sixth, phosphatidylglycerophosphatase and protein-tyrosine phosphatase dephosphorylates PGP to form phosphatidylglycerol (PG). Last, cardiolipin synthase catalyzes the synthesis of cardiolipin by transferring a phosphatidyl group from a second CDP-diacylglycerol to PG. It requires a divalent metal cation cofactor.

Reactions among these elements:
1. Dihydroxyacetone phosphate + NADH => Glycerol 3-phosphate + NAD; enzyme: Glycerol-3-phosphate dehydrogenase [NAD(+)], cytoplasmic (GPD1)
2. LysoPA(16:1(9Z)/0:0) + Clupanodonoyl-CoA => PA(16:1(9Z)/22:5(7Z,10Z,13Z,16Z,19Z)) + Coenzyme A; enzyme: 1-Acyl-sn-glycerol-3-phosphate acyltransferase epsilon (AGPAT5)
3. Cytidine triphosphate + PA(16:1(9Z)/22:5(7Z,10Z,13Z,16Z,19Z)) => Pyrophosphate + CDP-DG(16:1(9Z)/22:5(7Z,10Z,13Z,16Z,19Z)); enzyme: Phosphatidate cytidylyltransferase 2 (CDS2)
4. CDP-DG(16:1(9Z)/22:5(7Z,10Z,13Z,16Z,19Z)) + Glycerol 3-phosphate => PGP(16:1(9Z)/22:5(7Z,10Z,13Z,16Z,19Z)) + Cytidine monophosphate; enzyme: CDP-diacylglycerol--glycerol-3-phosphate 3-phosphatidyltransferase, mitochondrial (PGS1)

Proteins:
Glycerol-3-phosphate dehydrogenase [NAD(+)], cytoplasmic (GPD1, P21695); 1-Acyl-sn-glycerol-3-phosphate acyltransferase epsilon (AGPAT5, Q9NUQ2); Phosphatidate cytidylyltransferase 2 (CDS2, O95674); CDP-diacylglycerol--glycerol-3-phosphate 3-phosphatidyltransferase, mitochondrial (PGS1, Q32NB8); Phosphatidylglycerophosphatase and protein-tyrosine phosphatase 1 (PTPMT1, Q8WUK0); Cardiolipin synthase (CRLS1, Q9UJA2); Glycerol-3-phosphate acyltransferase

Genes in the diagram:
GPAM

Metabolites:
CDP-DG(16:1(9Z)/18:0); CDP-DG(16:1(9Z)/22:5(7Z,10Z,13Z,16Z,19Z)); Clupanodonoyl-CoA; Coenzyme A; Cytidine monophosphate; Cytidine triphosphate; Dihydroxyacetone phosphate; Glycerol 3-phosphate; Hydrogen Ion; LysoPA(16:1(9Z)/0:0); NAD; NADH; PA(16:1(9Z)/22:5(7Z,10Z,13Z,16Z,19Z)); PG(16:0/16:0); PGP(16:1(9Z)/22:5(7Z,10Z,13Z,16Z,19Z)); Phosphate; Pyrophosphate; Water

References:
PMID 16678169, PMID 21173190, PMID 22409430, PMID 18238778, PMID 24549054, PMID 7772607, PMID 14702039, PMID 17974005